# Cardiolipin Biosynthesis CL(i-13:0/16:0/i-21:0/23:0) (SMP0315563)

Organism: Mus musculus
Category: Metabolite Pathway / Metabolic

## Description
Cardiolipin (CL) is an important component of the inner mitochondrial membrane where it constitutes about 20% of the total lipid composition. It is essential for the optimal function of numerous enzymes that are involved in mitochondrial energy metabolism (Wikipedia). Cardiolipin biosynthesis occurs mainly in the mitochondria, but there also exists an alternative synthesis route for CDP-diacylglycerol that takes place in the endoplasmic reticulum. This second route may supplement this pathway. All membrane-localized enzymes are coloured dark green in the image. First, dihydroxyacetone phosphate (or glycerone phosphate) from glycolysis is used by the cytosolic enzyme glycerol-3-phosphate dehydrogenase [NAD(+)] to synthesize sn-glycerol 3-phosphate. Second, the mitochondrial outer membrane enzyme glycerol-3-phosphate acyltransferase esterifies an acyl-group to the sn-1 position of sn-glycerol 3-phosphate to form 1-acyl-sn-glycerol 3-phosphate (lysophosphatidic acid or LPA). Third, the enzyme 1-acyl-sn-glycerol-3-phosphate acyltransferase converts LPA into phosphatidic acid (PA or 1,2-diacyl-sn-glycerol 3-phosphate) by esterifying an acyl-group to the sn-2 position of the glycerol backbone. PA is then transferred to the inner mitochondrial membrane to continue cardiolipin synthesis. Fourth, magnesium-dependent phosphatidate cytidylyltransferase catalyzes the conversion of PA into CDP-diacylglycerol. Fifth, CDP-diacylglycerol--glycerol-3-phosphate 3-phosphatidyltransferase synthesizes phosphatidylglycerophosphate (PGP). Sixth, phosphatidylglycerophosphatase and protein-tyrosine phosphatase dephosphorylates PGP to form phosphatidylglycerol (PG). Last, cardiolipin synthase catalyzes the synthesis of cardiolipin by transferring a phosphatidyl group from a second CDP-diacylglycerol to PG. It requires a divalent metal cation cofactor.

## References
PMID 3027100, PMID 3755721, PMID 3015943, PMID 1721057, PMID 16682971, PMID 16141072